Arginine and proline metabolism in Leptospira borgpetersenii serovar Hardjo-bovis str. L550
Subsystem of 355276.3 (emmamglass/PATHGENN), a genome-scale metabolic model of Leptospira borgpetersenii serovar Hardjo-bovis str. L550. It holds 23 reactions and 25 genes.
The model file names no subsystems; reactions are grouped by the subsystem or pathway that their identifiers have in BiGG, VMH, KEGG or MetaCyc, so a group may be only a fragment of its pathway.
Identifiers like alp:LPB137_00180 are KEGG genes, often of other species, which seem to stand in for this genome's matching genes.

- L-Arginine + ATP ⇌ Phosphoarginine + ADP + H+ in the cytosol. Atp:L-Arginine Nomega-Phosphotransferase (EC 2.7.3.3), encoded by alp:LPB137_00180.
- 4-Aminobutanal + H2O + NADP ⇌ GABA + NADPH + 2 H+ in the cytosol. 4-Aminobutyraldehyde:NAD+ oxidoreductase (EC 1.2.1.3), encoded by lbj:LBJ_0465 or sld:T261_0279.
- H2O + NAD + 4-Aminobutanal ⇌ NADH + 2 H+ + GABA in the cytosol. 1-pyrroline dehydrogenase (EC 1.2.1.-, 1.2.1.19, 1.2.1.3), encoded by lbj:LBJ_0465 or sld:T261_0279.
- L-Proline + NADP ⇌ 1-Pyrroline-5-carboxylate + NADPH + 2 H+ in the cytosol. 1-pyrroline-5-carboxylate reductase (EC 1.5.1.2), encoded by lbl:LBL_2052 or aka:TKWG_11425.
- NAD + L-Proline ⇌ NADH + 2 H+ + 1-Pyrroline-5-carboxylate in the cytosol. 1-pyrroline-5-carboxylate reductase (EC 1.5.1.2), encoded by lbl:LBL_2052 or aka:TKWG_11425.
- trans-4-Hydroxy-L-proline + NAD ⇌ 3-Hydroxy-L-1-pyrroline-5-carboxylate + NADH + 2 H+ in the cytosol. HPROa (EC 1.5.1.2), encoded by lbl:LBL_2052 or aka:TKWG_11425.
- NADP + trans-4-Hydroxy-L-proline ⇌ NADPH + 2 H+ + 3-Hydroxy-L-1-pyrroline-5-carboxylate in the cytosol. L-hydroxyproline dehydrogenase (NADP) (EC 1.5.1.2), encoded by lbl:LBL_2052 or aka:TKWG_11425.
- (2S,4R)-2-amino-4-hydroxypentanedioate + 2-Oxoglutarate ⇌ (2R)-2-hydroxy-4-oxopentanedioate + L-Glutamate in the cytosol. L-erythro-4-Hydroxyglutamate:2-oxoglutarate aminotransferase (EC 2.6.1.1, 2.6.1.23), encoded by arca:HC352_07250 or gim:F1728_26440 or lbj:LBJ_1882 or pmut:DPM13_18890.
- Acetyl-CoA + L-Glutamate → CoA + H+ + N-Acetyl-L-glutamate in the cytosol. Amino-Acid N-Acetyltransferase (EC 2.3.1.1), encoded by lbj:LBJ_1017 or lbj:LBJ_0184.
- N-Acetyl-L-glutamate + ATP ⇌ n-acetylglutamyl-phosphate + ADP in the cytosol. ACETYLGLUTKIN-RXN (EC 2.7.2.8), encoded by lbj:LBJ_1017 or lbl:LBL_4112.
- NADPH + H+ + n-acetylglutamyl-phosphate ⇌ 2-Acetamido-5-oxopentanoate + NADP + Phosphate in the cytosol. N-Acetyl-G-Glutamyl-Phosphate Reductase, Irreversible, Mitochondrial (EC 1.2.1.38), encoded by lbj:LBJ_1343.
- 2-Oxoglutarate + N-Acetylornithine ⇌ L-Glutamate + 2-Acetamido-5-oxopentanoate in the cytosol. 2-N-acetyl-L-ornithine:2-oxoglutarate 5-aminotransferase (EC 2.6.1.11), encoded by lbl:LBL_1422.
- N-Acetylornithine + L-Glutamate ⇌ Ornithine + N-Acetyl-L-glutamate in the cytosol. 2-N-acetyl-L-ornithine:L-glutamate N-acetyltransferase (EC 2.3.1.35), encoded by lbj:LBJ_0184.
- Ornithine + Carbamoylphosphate → Phosphate + H+ + Citrulline in the cytosol. Carbamoyl-phosphate:L-ornithine carbamoyltransferase (EC 2.1.3.3), encoded by rgn:RGna_12855 or lbj:LBJ_2022.
- Ornithine + H+ → CO2 + Putrescine in the cytosol. Ornithine Decarboxylase (EC 4.1.1.17), encoded by nsh:GXM_10276.
- Acetyl-CoA + Putrescine → N-Acetylputrescine + CoA + H+ in the cytosol. Acetyl-Coa:Putrescine N-Acetyltransferase (EC 2.3.1.57), encoded by kol:Kole_1186.
- N-Acetylputrescine + H2O + O2 → NH3 + H2O2 + N4-Acetylaminobutanal in the cytosol. N-Acetylputrescine:oxygen (EC 1.4.3.4), encoded by cthe:Chro_2389 or pgs:CPT03_09920.
- N4-Acetylaminobutanal + H2O + NAD ⇌ 4-Acetamidobutanoate + NADH + 2 H+ in the cytosol. N4-Acetylaminobutanal:NAD+ oxidoreductase (EC 1.2.1.3), encoded by lbj:LBJ_0465 or sld:T261_0279.
- ATP + L-Glutamate ⇌ ADP + L-Glutamyl 5-phosphate in the cytosol. ATP-L-glutamate 5-phosphotransferase (EC 2.7.2.11), encoded by lbj:LBJ_2491.
- L-Glutamyl 5-phosphate + NADPH + H+ → L-Glutamate5-semialdehyde + NADP + Phosphate in the cytosol. Glutamate-5-Semialdehyde Dehydrogenase, Glyoxysome (EC 1.2.1.41), encoded by lbj:LBJ_2490.
- Creatinine + H2O + H+ ⇌ N-Methylhydantoin + NH3 in the cytosol. Creatinine iminohydrolase (EC 3.5.4.1, 3.5.4.21), encoded by lil:LA_4330.
- 4-Guanidinobutanamide + H2O → 4-Guanidinobutanoate + NH3 in the cytosol. 4-Guanidinobutanamide amidohydrolase (EC 3.5.1.4), encoded by lagg:B0E33_10030.
- Allophanate + H2O + 3 H+ → 2 CO2 + 2 NH3 in the cytosol. Urea-1-carboxylate amidohydrolase (EC 3.5.1.54), encoded by ndp:E2C04_14660.